One subsystem of Lactobacillus gasseri SJ-9E-US (Tjmoutinho/Lactobacillus), a genome-scale metabolic model of Lactobacillus gasseri: 10 reactions and 8 genes.
The model file names no subsystems; reactions are grouped by the subsystem or pathway that their identifiers have in BiGG, VMH, KEGG or MetaCyc, so a group may be only a fragment of its pathway.

reaction | equation | compartment | EC | gene rule | PMID
alpha,alpha-Trehalose:orthophosphate beta-D-glucosyltransferase | Phosphate + TRHL <=> D-Glucose + beta-D-Glucose 1-phosphate | cytosol | 2.4.1.64 | 575603_._3_._peg_._1167 | -
Maltose:phosphate 1-beta-D-glucosyltransferase | Phosphate + Maltose <=> D-Glucose + beta-D-Glucose 1-phosphate | cytosol | 2.4.1.8 | 575603_._3_._peg_._1167 | -
alpha,alpha-Trehalose-6-phosphate phosphoglucohydrolase | H2O + Trehalose 6-phosphate <=> D-Glucose + D-glucose-6-phosphate | cytosol | 3.2.1.122, 3.2.1.93 | 575603_._3_._peg_._64 or 575603_._3_._peg_._79 | -
Maltodextrin glucosidase (maltotriose) | H2O + Amylotriose <=> D-Glucose + Maltose | cytosol | 2.4.1.8, 3.2.1.20 | 575603_._3_._peg_._1169 | -
alpha,alpha-Trehalose glucohydrolase | H2O + TRHL <=> 2 D-Glucose | cytosol | 3.2.1.28 | 575603_._3_._peg_._376 | -
maltose glucohydrolase | H2O + Maltose => 2 D-Glucose | cytosol | 3.2.1.20 | 575603_._3_._peg_._1169 | -
beta-D-Glucose 1-phosphate 1,6-phosphomutase | beta-D-Glucose 1-phosphate <=> beta-D-Glucose 6-phosphate | cytosol | 5.4.2.6 | 575603_._3_._peg_._1166 or 575603_._3_._peg_._1166 | -
cellobiose glucohydrolase | H2O + CELB => 2 beta-D-Glucose | cytosol | 3.2.1.21 | 575603_._3_._peg_._990 | -
3-phospho-D-glyceroyl-phosphate:alpha-D-glucose-1-phosphate 6-phosphotransferase | H+ + Glucose-1-phosphate + 1,3-Bisphospho-D-glycerate <=> 3-Phosphoglycerate + alpha-D-glucose-1,6-biphosphate | cytosol | 2.7.1.106 | 575603_._3_._peg_._299 | -
cellobiose glucohydrolase | H2O + CELB => 2 D-Glucose | cytosol | 3.2.1.21, 3.2.1.74 | 575603_._3_._peg_._990 | -

Genes: 575603_._3_._peg_._1169, 575603_._3_._peg_._1167, 575603_._3_._peg_._990, 575603_._3_._peg_._299, 575603_._3_._peg_._1166, 575603_._3_._peg_._64, 575603_._3_._peg_._79, 575603_._3_._peg_._376

Subsystem: Starch and sucrose metabolism